One subsystem of Path2Models BMID000000142249, a genome-scale metabolic model of Bacillus subtilis subsp. subtilis 6051-HGW: 16 reactions and 15 genes.
The model assigns no subsystems; reactions are grouped by the KEGG pathway of their KEGG reaction, so a group may be only a fragment of its pathway. Arrows are two-way because the pipeline did not curate directions.

1. 4-imidazolone-5-propanoate amidohydrolase, EC 3.5.2.7
   H(+) + H2O + 4-Imidazolone-5-propanoate <-> H(+) + N-formimidoyl-L-glutamate(1-)  (intracellular)
   Genes: BSU6051_39370

2. N-Formimino-L-glutamate formiminohydrolase, EC 3.5.3.8
   H2O + N-formimidoyl-L-glutamate(1-) <-> formamide + L-glutamate  (intracellular)
   Genes: BSU6051_39380

3. 5-Amino-2-oxopentanoate:2-oxoglutarate aminotransferase, EC 2.6.1.9
   3-(imidazol-4-yl)-2-oxopropyl phosphate(2-) + L-glutamate <-> L-histidinol phosphate(1-) + 2-oxoglutarate  (intracellular)
   Genes: BSU6051_22620

4. L-Histidinol-phosphate phosphohydrolase, EC 3.1.3.15
   L-histidinol(1+) + phosphate <-> L-histidinol phosphate(1-) + H2O  (intracellular)
   Genes: BSU6051_29620

5. R04558, EC 2.4.2.-, 4.1.3.-
   H(+) + D-erythro-1-(imidazol-4-yl)glycerol 3-phosphate(2-) + 5-amino-1-(5-phospho-D-ribosyl)imidazole-4-carboxamide(2-) + L-glutamate <-> 5-[(5-phospho-1-deoxy-D-ribulos-1-ylimino)methylamino]-1-(5-phospho-D-ribosyl)imidazole-4-carboxamide + L-glutamine zwitterion  (intracellular)
   Genes: BSU6051_34870 or BSU6051_34890

6. N-(5'-Phospho-D-ribosylformimino)-5-amino-1- (5''-phospho-D-ribosyl)-4-imidazolecarboxamide ketol-isomerase, EC 5.3.1.16
   1-(5-phospho-D-ribosyl)-5-[(5-phospho-D-ribosylamino)methylideneamino]imidazole-4-carboxamide(4-) <-> 5-[(5-phospho-1-deoxy-D-ribulos-1-ylimino)methylamino]-1-(5-phospho-D-ribosyl)imidazole-4-carboxamide  (intracellular)
   Genes: BSU6051_34880

7. 5-Formiminotetrahydrofolate:L-glutamate N-formiminotransferase, EC 2.1.2.5, 4.3.1.4
   L-glutamate + 5-formimidoyltetrahydrofolate(2-) <-> N-formimidoyl-L-glutamate(1-) + (6S)-5,6,7,8-tetrahydrofolate  (intracellular)
   Genes: BSU6051_39380

8. 4,5-Dihydro-4-oxo-5-imidazolepropanoate hydro-lyase, EC 4.2.1.49
   H(+) + 4-Imidazolone-5-propanoate <-> H(+) + H2O + trans-urocanate  (intracellular)
   Genes: BSU6051_39360

9. L-histidine ammonia-lyase (urocanate-forming), EC 4.3.1.3
   NH4(+) + trans-urocanate <-> L-histidine zwitterion  (intracellular)
   Genes: BSU6051_39350

10. L-histidinal:NAD+ oxidoreductase, EC 1.1.1.23
   H2O + L-histidinal + NAD(+) <-> 2 H(+) + NADH(2-) + L-histidine zwitterion  (intracellular)
   Genes: BSU6051_34910

11. L-Histidinol:NAD+ oxidoreductase, EC 1.1.1.23
   H(+) + NADH(2-) + L-histidinal <-> L-histidinol(1+) + NAD(+)  (intracellular)
   Genes: BSU6051_34910

12. N-Methylhistamine:oxygen oxidoreductase (deaminating) (copper-containing), EC 1.4.3.4
   H2O + N(tele)-methylhistaminium + dioxygen <-> NH4(+) + hydrogen peroxide + 1-methylimidazole-4-acetaldehyde  (intracellular)
   Genes: BSU6051_19020

13. 1-(5-phospho-D-ribosyl)-ATP:diphosphate phospho-alpha-D-ribosyl-transferase, EC 2.4.2.17
   ATP + 5-phosphoribosyl diphosphate <-> diphosphate(3-) + 1-(5-phospho-D-ribosyl)-ATP  (intracellular)
   Genes: BSU6051_34920 or BSU6051_34930

14. Phosphoribosyl-ATP pyrophosphohydrolase, EC 3.6.1.31
   H(+) + diphosphate(3-) + 1-(5-phosphoribosyl)-5'-AMP <-> 1-(5-phospho-D-ribosyl)-ATP + H2O  (intracellular)
   Genes: BSU6051_34860

15. D-erythro-1-(Imidazol-4-yl)glycerol 3-phosphate hydro-lyase, EC 4.2.1.19
   3-(imidazol-4-yl)-2-oxopropyl phosphate(2-) + H2O <-> D-erythro-1-(imidazol-4-yl)glycerol 3-phosphate(2-)  (intracellular)
   Genes: BSU6051_34900

16. 1-(5-phospho-D-ribosyl)-AMP 1,6-hydrolase, EC 3.5.4.19
   1-(5-phospho-D-ribosyl)-5-[(5-phospho-D-ribosylamino)methylideneamino]imidazole-4-carboxamide(4-) <-> 1-(5-phosphoribosyl)-5'-AMP + H2O  (intracellular)
   Genes: BSU6051_34860

Genes: BSU6051_39380, BSU6051_39370, BSU6051_39360, BSU6051_39350, BSU6051_19020, BSU6051_34920, BSU6051_34930, BSU6051_34910, BSU6051_29620, BSU6051_22620, BSU6051_34900, BSU6051_34880, BSU6051_34860, BSU6051_34870, BSU6051_34890

Subsystem: Histidine metabolism